cholesterol degradation to androstenedione I (cholesterol oxidase) in Isoalcanivorax pacificus
Subsystem of Alcanivorax-pacificus (paromita98/RECONSTRUCTION-OF-GENOME-SCALE-METABOLIC-MODEL), a genome-scale metabolic model of Isoalcanivorax pacificus. It holds 60 reactions and 5 genes.

- CoA + 3-Oxoadipyl-CoA -> Acetyl-CoA + Succinyl-CoA in the cytosol. Succinyl-CoA:acetyl-CoA C-acyltransferase (EC 2.3.1.16), no gene assigned.
- Acetyl-CoA + Propionyl-CoA <-> CoA + 2-Methylacetoacetyl-CoA in the cytosol. acetyl-CoA:propanoyl-CoA 2-C-acetyltransferase (EC 2.3.1.16), no gene assigned.
- Acetyl-CoA + Butyryl-CoA <-> CoA + 3-Oxohexanoyl-CoA in the cytosol. butanoyl-CoA:acetyl-CoA C-butanoyltransferase (EC 2.3.1.16), no gene assigned.
- NAD + (S)-Hydroxyhexanoyl-CoA <-> H+ + NADH + 3-Oxohexanoyl-CoA in the cytosol. (S)-Hydroxyhexanoyl-CoA:NAD+ oxidoreductase (EC 1.1.1.35), encoded by NZ_CP004387_1_2463094_2461097 or NZ_CP004387_1_2848754_2850901.
- Acetyl-CoA + Octanoyl-CoA <-> CoA + 3-Oxodecanoyl-CoA in the cytosol. Octanoyl-CoA:acetyl-CoA C-acyltransferase (EC 2.3.1.16), no gene assigned.
- NAD + (S)-Hydroxydecanoyl-CoA <-> H+ + NADH + 3-Oxodecanoyl-CoA in the cytosol. (S)-Hydroxydecanoyl-CoA:NAD+ oxidoreductase (EC 1.1.1.35), encoded by NZ_CP004387_1_2463094_2461097 or NZ_CP004387_1_2848754_2850901.
- Acetyl-CoA + Myristoyl-CoA <-> CoA + 3-Oxopalmitoyl-CoA in the cytosol. myristoyl-CoA:acetylCoA C-myristoyltransferase (EC 2.3.1.16), no gene assigned.
- NAD + (S)-3-Hydroxyhexadecanoyl-CoA <-> H+ + NADH + 3-Oxopalmitoyl-CoA in the cytosol. (S)-3-Hydroxyhexadecanoyl-CoA:NAD+ oxidoreductase (EC 1.1.1.35), encoded by NZ_CP004387_1_2463094_2461097 or NZ_CP004387_1_2848754_2850901.
- Acetyl-CoA + Decanoyl-CoA <-> CoA + 3-Oxododecanoyl-CoA in the cytosol. Decanoyl-CoA:acetyl-CoA C-acyltransferase (EC 2.3.1.16), no gene assigned.
- NAD + (S)-3-Hydroxydodecanoyl-CoA <-> H+ + NADH + 3-Oxododecanoyl-CoA in the cytosol. (S)-3-Hydroxydodecanoyl-CoA:NAD+ oxidoreductase (EC 1.1.1.35), encoded by NZ_CP004387_1_2463094_2461097 or NZ_CP004387_1_2848754_2850901.
- Acetyl-CoA + Hexanoyl-CoA <-> CoA + 3-Oxooctanoyl-CoA in the cytosol. Hexanoyl-CoA:acetyl-CoA C-acyltransferase (EC 2.3.1.16), no gene assigned.
- NAD + (S)-Hydroxyoctanoyl-CoA <-> H+ + NADH + 3-Oxooctanoyl-CoA in the cytosol. (S)-Hydroxyoctanoyl-CoA:NAD+ oxidoreductase (EC 1.1.1.35), encoded by NZ_CP004387_1_2463094_2461097 or NZ_CP004387_1_2848754_2850901.
- CoA + Benzoyl acetyl-CoA <-> H+ + Acetyl-CoA + Benzoyl-CoA in the cytosol. rxn03796 (EC 2.3.1.16), no gene assigned.
- Acetyl-CoA + Acyl-CoA <-> CoA + 3-Oxoacyl-CoA in the cytosol. Acyl-CoA:acetyl-CoA C-acyltransferase (EC 2.3.1.16), no gene assigned.
- NAD + (S)-3-Hydroxyacyl-CoA <-> H+ + NADH + 3-Oxoacyl-CoA in the cytosol. (3S)-3-Hydroxyacyl-CoA:NAD+ oxidoreductase (EC 1.1.1.35), encoded by NZ_CP004387_1_2463094_2461097 or NZ_CP004387_1_2848754_2850901.
- Acetyl-CoA + Lauroyl-CoA <-> CoA + 3-Oxotetradecanoyl-CoA in the cytosol. Lauroyl-CoA:acetyl-CoA C-acyltransferase (EC 2.3.1.16), no gene assigned.
- H+ + NADH + 3-Oxotetradecanoyl-CoA -> NAD + (S)-3-Hydroxytetradecanoyl-CoA in the cytosol. (S)-3-Hydroxytetradecanoyl-CoA:NAD+ oxidoreductase (EC 1.1.1.35), encoded by NZ_CP004387_1_2463094_2461097 or NZ_CP004387_1_2848754_2850901.
- Acetyl-CoA + OPC6-CoA <-> CoA + 3-Oxo-OPC8-CoA in the cytosol. rxn07681 (EC 2.3.1.16), no gene assigned.
- NAD + 3-Hydroxy-OPC8-CoA <-> H+ + NADH + 3-Oxo-OPC8-CoA in the cytosol. rxn07680 (EC 1.1.1.35), encoded by NZ_CP004387_1_2463094_2461097 or NZ_CP004387_1_2848754_2850901.
- Acetyl-CoA + OPC4-CoA <-> CoA + 3-Oxo-OPC6-CoA in the cytosol. rxn07685 (EC 2.3.1.16), no gene assigned.
- NAD + 3-Hydroxy-OPC6-CoA <-> H+ + NADH + 3-Oxo-OPC6-CoA in the cytosol. rxn07684 (EC 1.1.1.35), encoded by NZ_CP004387_1_2463094_2461097 or NZ_CP004387_1_2848754_2850901.
- Acetyl-CoA + (+)-7-Isojasmonic acid CoA <-> CoA + 3-Oxo-OPC4-CoA in the cytosol. rxn07689 (EC 2.3.1.16), no gene assigned.
- NAD + 3-Hydroxy-OPC4-CoA <-> H+ + NADH + 3-Oxo-OPC4-CoA in the cytosol. rxn07688 (EC 1.1.1.35), encoded by NZ_CP004387_1_2463094_2461097 or NZ_CP004387_1_2848754_2850901.
- Acetyl-CoA + (4Z,7Z,10Z,13Z,16Z,19Z)-Docosahexaenoyl-CoA <-> CoA + (6Z,9Z,12Z,15Z,18Z,21Z)-3-Oxotetracosahexa-6,9,12,15,18,21-enoyl-CoA in the cytosol. rxn07727 (EC 2.3.1.16), no gene assigned.
- Acetyl-CoA + (4Z,7Z,10Z,13Z,16Z)-Docosapentaenoyl-CoA <-> CoA + (6Z,9Z,12Z,15Z,18Z)-3-Oxotetracosapenta-6,9,12,15,18-enoyl-CoA in the cytosol. rxn07743 (EC 2.3.1.16), no gene assigned.
- CoA + 7-Methyl-3-oxo-6-octenoyl-CoA <-> Acetyl-CoA + 5-Methylhex-4-enoyl-CoA in the cytosol. 7-methyl-3-oxo-6-octenoyl-CoA:acetyl-CoA C-acyltransferase (EC 2.3.1.16), no gene assigned.
- CoA + 5-Methyl-3-oxo-4-hexenoyl-CoA <-> H+ + Acetyl-CoA + Dimethylacryloyl-CoA in the cytosol. 3-methylcrotonyl-CoA:acetyl-CoA C-acyltransferase (EC 2.3.1.16), no gene assigned.
- O2 + Cholesterol -> H2O2 + Cholestenone in the cytosol. Cholesterol:oxygen oxidoreductase (EC 1.1.3.6), no gene assigned.
- NAD + DHA <-> H+ + NADH + Androstenedione in the cytosol. 3beta-Hydroxyandrost-5-en-17-one:NAD+ 3-oxidoreductase/delta5-delta-4 isomerase (EC 5.3.3.1), no gene assigned.
- NADP + DHA <-> H+ + NADPH + Androstenedione in the cytosol. 3beta-Hydroxyandrost-5-en-17-one:NADP+ 3-oxidoreductase (EC 5.3.3.1), no gene assigned.
- NAD + (S)-3-Hydroxybutyryl-CoA <-> H+ + NADH + Acetoacetyl-CoA in the cytosol. (S)-3-Hydroxybutanoyl-CoA:NAD+ oxidoreductase (EC 1.1.1.35), encoded by NZ_CP004387_1_2463094_2461097 or NZ_CP004387_1_2848754_2850901.
- NAD + Pregnenolone <-> H+ + NADH + Progesterone in the cytosol. Pregnenolone:NAD+ 3-oxidoreductase (EC 5.3.3.1), no gene assigned.
- NADP + Pregnenolone <-> H+ + NADPH + Progesterone in the cytosol. Pregnenolone:NADP+ 3-oxidoreductase (EC 5.3.3.1), no gene assigned.
- H+ + NADH + Testosterone <-> NAD + Androstenediol in the cytosol. Testosterone delta5-delat4-isomerase (EC 5.3.3.1), no gene assigned.
- H+ + NADPH + Testosterone <-> NADP + Androstenediol in the cytosol. Testosterone delta5-delat4-isomerase (EC 5.3.3.1), no gene assigned.
- 3-Oxo-delta5-steroid <-> 3-Oxo-delta4-steroid in the cytosol. 3-Oxo-delta5-steroid delta5-delat4-isomerase (EC 5.3.3.1), no gene assigned.
- H+ + NADH + Cortisol <-> NAD + 11beta,17alpha,21-Trihydroxypregnenolone in the cytosol. Cortisol delta5-delat4-isomerase (EC 5.3.3.1), no gene assigned.
- H+ + NADPH + Cortisol <-> NADP + 11beta,17alpha,21-Trihydroxypregnenolone in the cytosol. Cortisol delta5-delat4-isomerase (EC 5.3.3.1), no gene assigned.
- NAD + 17alpha-Hydroxypregnenolone <-> H+ + NADH + 17alpha-Hydroxyprogesterone in the cytosol. 17alpha-Hydroxypregnenolone:NAD+ 3-oxidoreductase (EC 5.3.3.1), no gene assigned.
- NADP + 17alpha-Hydroxypregnenolone <-> H+ + NADPH + 17alpha-Hydroxyprogesterone in the cytosol. 17alpha-Hydroxypregnenolone:NADP+ 3-oxidoreductase (EC 5.3.3.1), no gene assigned.
- NAD + 21-Hydroxypregnenolone <-> H+ + NADH + DOC in the cytosol. 21-Hydroxypregnenolone:NAD+ 3-oxidoreductase (EC 5.3.3.1), no gene assigned.
- NADP + 21-Hydroxypregnenolone <-> H+ + NADPH + DOC in the cytosol. 21-Hydroxypregnenolone:NADP+ 3-oxidoreductase (EC 5.3.3.1), no gene assigned.
- H+ + NADH + 4-Androsten-16alpha-ol-3,17-dione <-> NAD + 16alpha-Hydroxydehydroepiandrosterone in the cytosol. 16alpha-Hydroxyandrost-4-ene-3,17-dione delta5-delat4-isomerase (EC 5.3.3.1), no gene assigned.
- H+ + NADPH + 4-Androsten-16alpha-ol-3,17-dione <-> NADP + 16alpha-Hydroxydehydroepiandrosterone in the cytosol. 16alpha-Hydroxyandrost-4-ene-3,17-dione delta5-delat4-isomerase (EC 5.3.3.1), no gene assigned.
- NAD + 3alpha,7alpha,24-Trihydroxy-5beta-cholestanoyl-CoA <-> H+ + NADH + 3alpha,7alpha-Dihydroxy-5beta-24-oxocholestanoyl-CoA in the cytosol. 3alpha,7alpha,24-trihydroxy-5beta-cholestanoyl-CoA:NAD+ oxidoreductase (EC 1.1.1.35), encoded by NZ_CP004387_1_2463094_2461097 or NZ_CP004387_1_2848754_2850901.
- CoA + 3alpha,7alpha-Dihydroxy-5beta-24-oxocholestanoyl-CoA -> Propionyl-CoA + Chenodeoxyglycocholoyl-CoA in the cytosol. acetyl-CoA C-acyltransferase, putative / 3-ketoacyl-CoA thiolase, putative (EC 2.3.1.16), no gene assigned.
- Propionyl-CoA + Choloyl-CoA <-> CoA + 3alpha,7alpha,12alpha-Trihydroxy-5beta-24-oxocholestanoyl-CoA in the cytosol. 3alpha,7alpha,12alpha-trihydroxy-5beta-cholanoyl-CoA:propanoyl-CoA C-acyltransferase (EC 2.3.1.176, 2.3.1.154), encoded by NZ_CP004387_1_1483149_1484333 or NZ_CP004387_1_3653973_3655148.
- NAD + 3alpha,7alpha,12alpha,24-Tetrahydroxy-5beta-cholestanoyl-CoA <-> H+ + NADH + 3alpha,7alpha,12alpha-Trihydroxy-5beta-24-oxocholestanoyl-CoA in the cytosol. 3alpha,7alpha,12alpha,24-tetrahydroxy-5beta-cholestanoyl-CoA:NAD+ oxidoreductase (EC 1.1.1.35), encoded by NZ_CP004387_1_2463094_2461097 or NZ_CP004387_1_2848754_2850901.
- NAD + (24R,25R)-3alpha,7alpha,12alpha,24-Tetrahydroxy-5beta-cholestan-26- oyl-CoA <-> H+ + NADH + 3alpha,7alpha,12alpha-Trihydroxy-5beta-24-oxocholestanoyl-CoA in the cytosol. 3alpha,7alpha,12alpha,24-tetrahydroxy-5beta-cholestanoyl-CoA:NAD+ oxidoreductase (EC 1.1.1.35), encoded by NZ_CP004387_1_2463094_2461097 or NZ_CP004387_1_2848754_2850901.
- Propionyl-CoA + 4,8,12-Trimethyltridecanoyl-CoA <-> CoA + 3-Oxopristanoyl-CoA in the cytosol. 4,8,12-Trimethyltridecanoyl-CoA:propanoyl-CoA C2-4,8,12-trimethyltridecanoyltransferase (EC 2.3.1.176, 2.3.1.154), encoded by NZ_CP004387_1_1483149_1484333 or NZ_CP004387_1_3653973_3655148.
- Propionyl-CoA + Chenodeoxycholoyl-CoA <-> CoA + 3alpha,7alpha-Dihydroxy-5beta-24-oxocholestanoyl-CoA in the cytosol. Propanoyl-CoA:acetyl-CoA C-acyltransferase (EC 2.3.1.176, 2.3.1.154), encoded by NZ_CP004387_1_1483149_1484333 or NZ_CP004387_1_3653973_3655148.
- H+ + NADH + Cortodoxone <-> NAD + 17alpha,21-Dihydroxypregnenolone in the cytosol. 11-Deoxycortisol delta5-delat4-isomerase (EC 5.3.3.1), no gene assigned.
- H+ + NADPH + Cortodoxone <-> NADP + 17alpha,21-Dihydroxypregnenolone in the cytosol. 11-Deoxycortisol delta5-delat4-isomerase (EC 5.3.3.1), no gene assigned.
- NAD + (Hydroxymethylphenyl)succinyl-CoA <-> H+ + NADH + Benzoylsuccinyl-CoA in the cytosol. (3S)-3-Hydroxyacyl-CoA:NAD+ oxidoreductase (EC 1.1.1.35), encoded by NZ_CP004387_1_2463094_2461097 or NZ_CP004387_1_2848754_2850901.
- H+ + NADH + 3-Oxoadipyl-CoA -> NAD + (3S)-3-Hydroxyadipyl-CoA in the cytosol. (S)-3-hydroxyacyl-CoA:NAD+ oxidoreductase (EC 1.1.1.35), encoded by NZ_CP004387_1_2463094_2461097 or NZ_CP004387_1_2848754_2850901.
- Campesterol <-> Campest-4-en-3beta-ol in the cytosol. Delta5-3-ketosteroid isomerase (EC 5.3.3.1), no gene assigned.
- NAD + 3-Hydroxy-5-methylhex-4-enoyl-CoA <-> H+ + NADH + 5-Methyl-3-oxo-4-hexenoyl-CoA in the cytosol. 3-hydroxy-5-methylhex-4-enoyl-CoA:NAD+ oxidoreductase (EC 1.1.1.35), encoded by NZ_CP004387_1_2463094_2461097 or NZ_CP004387_1_2848754_2850901.
- NAD + (S)-3-Hydroxyoctadecanoyl-CoA -> H+ + NADH + 3-Oxostearoyl-CoA in the cytosol. 3-hydroxyacyl-CoA dehydrogenase (3-oxooctadecanoyl-CoA) (EC 1.1.1.35), encoded by NZ_CP004387_1_2463094_2461097 or NZ_CP004387_1_2848754_2850901.
- CoA + 3-Oxostearoyl-CoA -> H+ + Acetyl-CoA + Palmitoyl-CoA in the cytosol. 3-ketoacyl-CoA thiolase (EC 2.3.1.16), no gene assigned.
- NAD + (2R)-3-hydroxy-2-methylpropanoate <-> H+ + NADH + (2S)-2-methyl-3-oxopropanoate in the cytosol. 3-Hydroxy-2-methylpropanoate:NAD+ oxidoreductase (EC 1.1.1.35), encoded by NZ_CP004387_1_2463094_2461097 or NZ_CP004387_1_2848754_2850901 or NZ_CP004387_1_2837937_2837059.

Genes: NZ_CP004387_1_2463094_2461097, NZ_CP004387_1_2848754_2850901, NZ_CP004387_1_1483149_1484333, NZ_CP004387_1_3653973_3655148, NZ_CP004387_1_2837937_2837059